A KEGG organism pathway
Organism: Homarus americanus (American lobster) (Eukaryotes > Animals > other Arthropods > Crustaceans)
The steps and any description are KEGG's general ones. This genome's genes are matched to them by orthology.

Reaction sequence 1:
(1) ADP => dADP. dADP + Thioredoxin disulfide + H2O <=> Thioredoxin + ADP (R02017, EC 1.17.4.1). Catalysed by ribonucleoside-diphosphate reductase subunit M1: 121859548, 121864151; ribonucleoside-diphosphate reductase subunit M2: RnrS (121876596).
(2) dADP <=> dATP. ATP + dADP <=> ADP + dATP (R01137, EC 2.7.4.6). Catalysed by nucleoside-diphosphate kinase: 121853170, nmdyn-D7 (121869302), 121870000, 121875207.
(3) New starting compound: GDP => dGDP. dGDP + Thioredoxin disulfide + H2O <=> GDP + Thioredoxin (R02019, EC 1.17.4.1). Catalysed by ribonucleoside-diphosphate reductase subunit M1: 121859548, 121864151; ribonucleoside-diphosphate reductase subunit M2: RnrS.
(4) dGDP <=> dGTP. ATP + dGDP <=> ADP + dGTP (R01857, EC 2.7.4.6). Catalysed by nucleoside-diphosphate kinase: 121853170, nmdyn-D7, 121870000, 121875207.
(5) New starting compound: CDP => dCDP. dCDP + Thioredoxin disulfide + H2O <=> Thioredoxin + CDP (R02024, EC 1.17.4.1). Catalysed by ribonucleoside-diphosphate reductase subunit M1: 121859548, 121864151; ribonucleoside-diphosphate reductase subunit M2: RnrS.
(6) dCDP <=> dCTP. ATP + dCDP <=> ADP + dCTP (R02326, EC 2.7.4.6). Catalysed by nucleoside-diphosphate kinase: 121853170, nmdyn-D7, 121870000, 121875207.
(7) New starting compound: UDP <=> dUDP. dUDP + Thioredoxin disulfide + H2O <=> Thioredoxin + UDP (R02018, EC 1.17.4.1). Catalysed by ribonucleoside-diphosphate reductase subunit M1: 121859548, 121864151; ribonucleoside-diphosphate reductase subunit M2: RnrS.
(8) dUDP <=> dUTP. ATP + dUDP <=> ADP + dUTP (R02331, EC 2.7.4.6). Catalysed by nucleoside-diphosphate kinase: 121853170, nmdyn-D7, 121870000, 121875207.

Reaction sequence 2:
(1) AMP => IMP. AMP + H2O <=> IMP + Ammonia (R00181, EC 3.5.4.6). Catalysed by AMP deaminase: 121863303.
(2) IMP => Inosine. IMP + H2O <=> Inosine + Orthophosphate (R01126, EC 3.1.3.5). Catalysed by 5'-nucleotidase: Nt5b (121855458), 121876408; 5'-nucleotidase: 121859533.
(3) From the substrate of step 1: AMP => Adenosine. AMP + H2O <=> Adenosine + Orthophosphate (R00183, EC 3.1.3.5). Catalysed by 5'-nucleotidase: Nt5b, 121876408; 5'-nucleotidase: 121859533.
(4) Adenosine => Inosine. Adenosine + H2O <=> Inosine + Ammonia (R01560, EC 3.5.4.4). Catalysed by adenosine deaminase: 121871056; adenosine deaminase CECR1: 121861926, 121874555.
(5) Inosine <=> Hypoxanthine. Inosine + Orthophosphate <=> Hypoxanthine + alpha-D-Ribose 1-phosphate (R01863, EC 2.4.2.1). Catalysed by purine-nucleoside phosphorylase: 121869062.
(6) Hypoxanthine => Xanthine. Hypoxanthine + NAD+ + H2O <=> Xanthine + NADH + H+ (R01768, EC 1.17.1.4). Catalysed by xanthine dehydrogenase/oxidase: ry (121855940), 121863052, 121873153. Alternatively: Hypoxanthine + Oxygen + H2O <=> Xanthine + Hydrogen peroxide (R01769, EC 1.17.3.2). Catalysed by xanthine dehydrogenase/oxidase: ry, 121863052, 121873153.
(7) Xanthine => Urate. Xanthine + NAD+ + H2O <=> Urate + NADH + H+ (R02103, EC 1.17.1.4). Catalysed by xanthine dehydrogenase/oxidase: ry, 121863052, 121873153. Alternatively: Xanthine + H2O + Oxygen <=> Urate + Hydrogen peroxide (R02107, EC 1.17.3.2). Catalysed by xanthine dehydrogenase/oxidase: ry, 121863052, 121873153.

Reaction sequence 3:
(1) UDP <=> dUDP. Reaction R02018 (121859548, 121864151, RnrS), as in step 7 of reaction sequence 1.
(2) dUDP <=> dUTP. Reaction R02331 (121853170, nmdyn-D7, 121870000, 121875207), as in step 8 of reaction sequence 1.
(3) dUTP => dUMP. dUTP + H2O <=> dUMP + Diphosphate (R02100, EC 3.6.1.23). Catalysed by dUTP diphosphatase: 121857998, 121858126, 121860986, 121864918, 121864926, 121865836, 121866089, 121867511, 121867633.
(4) dUMP => dTMP. dUMP + 5,10-Methylenetetrahydrofolate <=> Dihydrofolate + dTMP (R02101, EC 2.1.1.45). Catalysed by thymidylate synthase: 121866411.
(5) dTMP => dTDP. ATP + dTMP <=> ADP + dTDP (R02094, EC 2.7.4.9). Catalysed by dTMP kinase: 121864889, 121874650.
(6) dTDP <=> dTTP. ATP + dTDP <=> ADP + dTTP (R02093, EC 2.7.4.6). Catalysed by nucleoside-diphosphate kinase: 121853170, nmdyn-D7, 121870000, 121875207.

Reaction sequence 4:
(1) IMP => N6-(1,2-Dicarboxyethyl)-AMP. GTP + IMP + L-Aspartate <=> GDP + Orthophosphate + N6-(1,2-Dicarboxyethyl)-AMP (R01135, EC 6.3.4.4). Catalysed by adenylosuccinate synthase: Adss (121872681).
(2) N6-(1,2-Dicarboxyethyl)-AMP => AMP. N6-(1,2-Dicarboxyethyl)-AMP <=> Fumarate + AMP (R01083, EC 4.3.2.2). Catalysed by adenylosuccinate lyase: Adsl (121861301).
(3) AMP <=> ADP. ATP + AMP <=> 2 ADP (R00127, EC 2.7.4.3). Catalysed by adenylate kinase: Ak1 (121867305), Ak2 (121878267); adenylate kinase: Ak6 (121855813). Alternatively: Nucleoside triphosphate + AMP <=> NDP + ADP (R00333, EC 2.7.4.10). Catalysed by nucleoside-triphosphate--adenylate kinase: Ak3 (121877268).
(4) ADP <=> ATP. ATP + NDP <=> ADP + Nucleoside triphosphate (R00331, EC 2.7.4.6). Catalysed by nucleoside-diphosphate kinase: 121853170, nmdyn-D7, 121870000, 121875207.

Reaction sequence 5:
(1) IMP => Xanthosine 5'-phosphate. IMP + NAD+ + H2O <=> Xanthosine 5'-phosphate + NADH + H+ (R01130, EC 1.1.1.205). Catalysed by IMP dehydrogenase: ras (121873696).
(2) Xanthosine 5'-phosphate => GMP. ATP + Xanthosine 5'-phosphate + Ammonia <=> AMP + Diphosphate + GMP (R01230, EC 6.3.5.2). Catalysed by GMP synthase (glutamine-hydrolysing): bur (121872986). Alternatively: ATP + Xanthosine 5'-phosphate + L-Glutamine + H2O <=> AMP + Diphosphate + GMP + L-Glutamate (R01231, EC 6.3.5.2). Catalysed by GMP synthase (glutamine-hydrolysing): bur.
(3) GMP <=> GDP. ATP + GMP <=> ADP + GDP (R00332, EC 2.7.4.8). Catalysed by guanylate kinase: 121855469.
(4) GDP <=> GTP. ATP + GDP <=> ADP + GTP (R00330, EC 2.7.4.6). Catalysed by nucleoside-diphosphate kinase: 121853170, nmdyn-D7, 121870000, 121875207.

Reaction sequence 6:
(1) UMP <=> UDP. ATP + UMP <=> ADP + UDP (R00158, EC 2.7.4.14). Catalysed by UMP-CMP kinase: Dak1 (121857762).
(2) UDP <=> UTP. ATP + UDP <=> ADP + UTP (R00156, EC 2.7.4.6). Catalysed by nucleoside-diphosphate kinase: 121853170, nmdyn-D7, 121870000, 121875207.
(3) UTP => CTP. ATP + UTP + Ammonia <=> ADP + Orthophosphate + CTP (R00571, EC 6.3.4.2). Catalysed by CTP synthase: Ctps (121869992). Alternatively: ATP + UTP + L-Glutamine + H2O <=> ADP + Orthophosphate + CTP + L-Glutamate (R00573, EC 6.3.4.2). Catalysed by CTP synthase: Ctps.
(4) CTP <=> CDP. ATP + CDP <=> ADP + CTP (R00570, EC 2.7.4.6). Catalysed by nucleoside-diphosphate kinase: 121853170, nmdyn-D7, 121870000, 121875207.

Reaction sequence 7:
(1) GMP => Guanosine. GMP + H2O <=> Guanosine + Orthophosphate (R01227, EC 3.1.3.5). Catalysed by 5'-nucleotidase: Nt5b, 121876408; 5'-nucleotidase: 121859533.
(2) Guanosine <=> Guanine. Guanosine + Orthophosphate <=> Guanine + alpha-D-Ribose 1-phosphate (R02147, EC 2.4.2.1). Catalysed by purine-nucleoside phosphorylase: 121869062.
(3) Guanine => Xanthine. Guanine + H2O <=> Xanthine + Ammonia (R01676, EC 3.5.4.3). Catalysed by guanine deaminase: 121855396, 121863723.
(4) Xanthine => Urate. Reaction R02103 (ry, 121863052, 121873153), as in step 7 of reaction sequence 2. Alternatively: Reaction R02107 (ry, 121863052, 121873153), as in step 7 of reaction sequence 2.

Further reactions:
ADP => AMP. ADP + H2O <=> AMP + Orthophosphate (R00122, EC 3.6.1.5). Catalysed by apyrase: 121862735.
Adenine <=> AMP. AMP + Diphosphate <=> Adenine + 5-Phospho-alpha-D-ribose 1-diphosphate (R00190, EC 2.4.2.7). Catalysed by adenine phosphoribosyltransferase: Aprt (121871768).
Hypoxanthine => IMP. IMP + Diphosphate <=> Hypoxanthine + 5-Phospho-alpha-D-ribose 1-diphosphate (R01132, EC 2.4.2.8). Catalysed by hypoxanthine phosphoribosyltransferase: 121874160.
GDP => GMP. GDP + H2O <=> GMP + Orthophosphate (R00328, EC 3.6.1.5, 3.6.1.6). Catalysed by apyrase: 121862735; soluble calcium-activated nucleotidase 1: 121861064.
GMP => IMP. IMP + Ammonia + NADP+ <=> GMP + NADPH + H+ (R01134, EC 1.7.1.7). Catalysed by GMP reductase: 121875617.
Deoxyguanosine => dGMP. ATP + Deoxyguanosine <=> ADP + dGMP (R01967, EC 2.7.1.145). Catalysed by deoxynucleoside kinase: 121868408.
dGMP => Deoxyguanosine. dGMP + H2O <=> Deoxyguanosine + Orthophosphate (R01968, EC 3.1.3.5, 3.1.3.89). Catalysed by 5'-nucleotidase: Nt5b, 121876408; 5'-deoxynucleotidase: 121878046; 5'-nucleotidase: 121859533.
Deoxyguanosine <=> Guanine. Deoxyguanosine + Orthophosphate <=> Guanine + 2-Deoxy-D-ribose 1-phosphate (R01969, EC 2.4.2.1). Catalysed by purine-nucleoside phosphorylase: 121869062.
Guanine => GMP. GMP + Diphosphate <=> Guanine + 5-Phospho-alpha-D-ribose 1-diphosphate (R01229, EC 2.4.2.8). Catalysed by hypoxanthine phosphoribosyltransferase: 121874160.
dGMP <=> dGDP. ATP + dGMP <=> ADP + dGDP (R02090, EC 2.7.4.8). Catalysed by guanylate kinase: 121855469.
CDP => CMP. CDP + H2O <=> CMP + Orthophosphate (R00514, EC 3.6.1.5). Catalysed by apyrase: 121862735.
UMP => Uridine. UMP + H2O <=> Uridine + Orthophosphate (R00963, EC 3.1.3.5). Catalysed by 5'-nucleotidase: Nt5b, 121876408; 5'-nucleotidase: 121859533.
Uridine => UMP. ATP + Uridine <=> ADP + UMP (R00964, EC 2.7.1.48). Catalysed by uridine kinase: Uck (121856051), 121867227, 121869318.
Uridine => UMP. GTP + Uridine <=> GDP + UMP (R00968, EC 2.7.1.48). Catalysed by uridine kinase: Uck, 121867227, 121869318.
Uridine <=> Uracil. Uridine + Orthophosphate <=> Uracil + alpha-D-Ribose 1-phosphate (R01876, EC 2.4.2.3). Catalysed by uridine phosphorylase: 121874874.
CMP => Cytidine. CMP + H2O <=> Cytidine + Orthophosphate (R00511, EC 3.1.3.5, 3.1.3.91). Catalysed by 5'-nucleotidase: Nt5b, 121876408; 5'-nucleotidase: 121859533; 7-methylguanosine nucleotidase: cN-IIIB (121863795).
Cytidine => CMP. ATP + Cytidine <=> ADP + CMP (R00513, EC 2.7.1.48). Catalysed by uridine kinase: Uck, 121867227, 121869318.
CMP <=> CDP. ATP + CMP <=> ADP + CDP (R00512, EC 2.7.4.14). Catalysed by UMP-CMP kinase: Dak1.
Cytidine => CMP. GTP + Cytidine <=> GDP + CMP (R00517, EC 2.7.1.48). Catalysed by uridine kinase: Uck, 121867227, 121869318.
Cytidine => Uridine. Cytidine + H2O <=> Uridine + Ammonia (R01878, EC 3.5.4.5). Catalysed by cytidine deaminase: 121877240.
dCTP => dCMP. dCTP + H2O <=> dCMP + Diphosphate (R01668, EC 3.6.1.12). Catalysed by dCTP diphosphatase: 121875073.
dUMP => dUDP. ATP + dUMP <=> ADP + dUDP (R02098, EC 2.7.4.9). Catalysed by dTMP kinase: 121864889, 121874650.
dUMP => Deoxyuridine. dUMP + H2O <=> Deoxyuridine + Orthophosphate (R02102, EC 3.1.3.5, 3.1.3.89). Catalysed by 5'-nucleotidase: Nt5b, 121876408; 5'-deoxynucleotidase: 121878046; 5'-nucleotidase: 121859533.
Deoxyuridine => dUMP. ATP + Deoxyuridine <=> ADP + dUMP (R02099, EC 2.7.1.145, 2.7.1.21). Catalysed by thymidine kinase: 121864498, 121874716, 121875317; deoxynucleoside kinase: 121868408.
dCMP => Deoxycytidine. dCMP + H2O <=> Deoxycytidine + Orthophosphate (R01664, EC 3.1.3.5, 3.1.3.89). Catalysed by 5'-nucleotidase: Nt5b, 121876408; 5'-deoxynucleotidase: 121878046; 5'-nucleotidase: 121859533.
Deoxycytidine => dCMP. ATP + Deoxycytidine <=> ADP + dCMP (R01666, EC 2.7.1.145). Catalysed by deoxynucleoside kinase: 121868408.
dCMP <=> dCDP. ATP + dCMP <=> ADP + dCDP (R01665, EC 2.7.4.14). Catalysed by UMP-CMP kinase: Dak1.
Deoxycytidine => Deoxyuridine. Deoxycytidine + H2O <=> Deoxyuridine + Ammonia (R02485, EC 3.5.4.5). Catalysed by cytidine deaminase: 121877240.
dTMP => Thymidine. dTMP + H2O <=> Thymidine + Orthophosphate (R01569, EC 3.1.3.5, 3.1.3.89). Catalysed by 5'-nucleotidase: Nt5b, 121876408; 5'-deoxynucleotidase: 121878046; 5'-nucleotidase: 121859533.
Thymidine => dTMP. ATP + Thymidine <=> ADP + dTMP (R01567, EC 2.7.1.145, 2.7.1.21). Catalysed by thymidine kinase: 121864498, 121874716, 121875317; deoxynucleoside kinase: 121868408.
Thymidine <=> Thymine. Thymidine + Orthophosphate <=> Thymine + 2-Deoxy-D-ribose 1-phosphate (R01570, EC 2.4.2.4). Catalysed by thymidine phosphorylase: 121855962.
dTDP => dTMP. dTDP + H2O <=> dTMP + Orthophosphate (R02092, EC 3.6.1.5). Catalysed by apyrase: 121862735.
dTTP => dTDP. dTTP + H2O <=> dTDP + Orthophosphate (R02095, EC 3.6.1.5). Catalysed by apyrase: 121862735.
dTTP => dTMP. dTTP + H2O <=> dTMP + Diphosphate (R11323, EC 3.6.1.9). Catalysed by ectonucleotide pyrophosphatase/phosphodiesterase family member 1/3: 121855607, 121857674, 121868619, 121873563, 121879030.
Adenosine <=> AMP. ATP + Adenosine <=> ADP + AMP (R00185, EC 2.7.1.20). Catalysed by adenosine kinase: Adk2 (121858077), 121864905.
Adenosine <=> Adenine. Adenosine + Orthophosphate <=> Adenine + alpha-D-Ribose 1-phosphate (R01561, EC 2.4.2.1). Catalysed by purine-nucleoside phosphorylase: 121869062.
Xanthine => Xanthosine 5'-phosphate. Xanthosine 5'-phosphate + Diphosphate <=> Xanthine + 5-Phospho-alpha-D-ribose 1-diphosphate (R02142, EC 2.4.2.8). Catalysed by hypoxanthine phosphoribosyltransferase: 121874160.
Xanthosine 5'-phosphate => Xanthosine. Xanthosine 5'-phosphate + H2O <=> Xanthosine + Orthophosphate (R02719, EC 3.1.3.5). Catalysed by 5'-nucleotidase: Nt5b, 121876408; 5'-nucleotidase: 121859533.
Xanthosine <=> Xanthine. Xanthosine + Orthophosphate <=> Xanthine + alpha-D-Ribose 1-phosphate (R02297, EC 2.4.2.1). Catalysed by purine-nucleoside phosphorylase: 121869062.
ATP => ADP. ATP + H2O <=> ADP + Orthophosphate (R00086, EC 3.6.1.15, 3.6.1.5). Catalysed by apyrase: 121862735; nucleoside-triphosphatase: 121866383.
ATP => AMP. ATP + H2O <=> AMP + Diphosphate (R00087, EC 3.6.1.9). Catalysed by ectonucleotide pyrophosphatase/phosphodiesterase family member 1/3: 121855607, 121857674, 121868619, 121873563, 121879030.
GTP => GDP. GTP + H2O <=> GDP + Orthophosphate (R00335, EC 3.6.1.5). Catalysed by apyrase: 121862735.
GTP => GMP. GTP + H2O <=> GMP + Diphosphate (R00426, EC 3.6.1.9). Catalysed by ectonucleotide pyrophosphatase/phosphodiesterase family member 1/3: 121855607, 121857674, 121868619, 121873563, 121879030.
UTP => UDP. UTP + H2O <=> UDP + Orthophosphate (R00159, EC 3.6.1.5). Catalysed by apyrase: 121862735.
UTP => UMP. UTP + H2O <=> UMP + Diphosphate (R00662, EC 3.6.1.9). Catalysed by ectonucleotide pyrophosphatase/phosphodiesterase family member 1/3: 121855607, 121857674, 121868619, 121873563, 121879030.
CTP => CMP. CTP + H2O <=> CMP + Diphosphate (R00515, EC 3.6.1.9). Catalysed by ectonucleotide pyrophosphatase/phosphodiesterase family member 1/3: 121855607, 121857674, 121868619, 121873563, 121879030.
CTP => CDP. CTP + H2O <=> CDP + Orthophosphate (R00569, EC 3.6.1.5). Catalysed by apyrase: 121862735.
XTP => Xanthosine 5'-phosphate. XTP + H2O <=> Xanthosine 5'-phosphate + Diphosphate (R02720, EC 3.6.1.66). Catalysed by XTP/dITP diphosphohydrolase: 121862856.
dIDP <=> dITP. ATP + dIDP <=> ADP + dITP (R03530, EC 2.7.4.6). Catalysed by nucleoside-diphosphate kinase: 121853170, nmdyn-D7, 121870000, 121875207.
dITP => 2'-Deoxyinosine 5'-phosphate. dITP + H2O <=> 2'-Deoxyinosine 5'-phosphate + Diphosphate (R03531, EC 3.6.1.66). Catalysed by XTP/dITP diphosphohydrolase: 121862856.
2'-Deoxyinosine 5'-phosphate => Deoxyinosine. 2'-Deoxyinosine 5'-phosphate + H2O <=> Deoxyinosine + Orthophosphate (R12958, EC 3.1.3.5, 3.1.3.89). Catalysed by 5'-nucleotidase: Nt5b, 121876408; 5'-deoxynucleotidase: 121878046; 5'-nucleotidase: 121859533.
Deoxyinosine <=> Hypoxanthine. Deoxyinosine + Orthophosphate <=> Hypoxanthine + 2-Deoxy-D-ribose 1-phosphate (R02748, EC 2.4.2.1). Catalysed by purine-nucleoside phosphorylase: 121869062.
dIDP => 2'-Deoxyinosine 5'-phosphate. dIDP + H2O <=> 2'-Deoxyinosine 5'-phosphate + Orthophosphate (R10235, EC 3.6.1.64). Catalysed by U8 snoRNA-decapping enzyme: 121855943.
ITP => IDP. ITP + H2O <=> IDP + Orthophosphate (R00719, EC 3.6.1.5). Catalysed by apyrase: 121862735.
IDP <=> ITP. ATP + IDP <=> ADP + ITP (R00722, EC 2.7.4.6). Catalysed by nucleoside-diphosphate kinase: 121853170, nmdyn-D7, 121870000, 121875207.
IDP => IMP. IDP + H2O <=> IMP + Orthophosphate (R00961, EC 3.6.1.5, 3.6.1.6, 3.6.1.64). Catalysed by apyrase: 121862735; soluble calcium-activated nucleotidase 1: 121861064; U8 snoRNA-decapping enzyme: 121855943.
dAMP <=> dADP. ATP + dAMP <=> ADP + dADP (R01547, EC 2.7.4.3). Catalysed by adenylate kinase: Ak1, Ak2; adenylate kinase: Ak6.
dAMP => Deoxyadenosine. dAMP + H2O <=> Deoxyadenosine + Orthophosphate (R02088, EC 3.1.3.5, 3.1.3.89). Catalysed by 5'-nucleotidase: Nt5b, 121876408; 5'-deoxynucleotidase: 121878046; 5'-nucleotidase: 121859533.
Deoxyadenosine => dAMP. ATP + Deoxyadenosine <=> ADP + dAMP (R02089, EC 2.7.1.145). Catalysed by deoxynucleoside kinase: 121868408.
Deoxyadenosine => Deoxyinosine. Deoxyadenosine + H2O <=> Deoxyinosine + Ammonia (R02556, EC 3.5.4.4). Catalysed by adenosine deaminase: 121871056; adenosine deaminase CECR1: 121861926, 121874555.
Deoxyadenosine <=> Adenine. Deoxyadenosine + Orthophosphate <=> Adenine + 2-Deoxy-D-ribose 1-phosphate (R02557, EC 2.4.2.1). Catalysed by purine-nucleoside phosphorylase: 121869062.

The pathway described above: Nucleotide metabolism - Homarus americanus (American lobster)
KEGG pathway hame01232
Class: Pathway map

Modules complete in this genome:
Adenine ribonucleotide biosynthesis, IMP => ADP,ATP (M00049)
Guanine ribonucleotide biosynthesis, IMP => GDP,GTP (M00050)
Pyrimidine ribonucleotide biosynthesis, UMP => UDP/UTP,CDP/CTP (M00052)
Deoxyribonucleotide biosynthesis, ADP/GDP/CDP/UDP => dATP/dGTP/dCTP/dUTP (M00053)
Pyrimidine deoxyribonucleotide biosynthesis, UDP => dTTP (M00938)
Guanine ribonucleotide degradation, GMP => Urate (M00959)
Adenine ribonucleotide degradation, AMP => Urate (M00958)
